Nicotinate and nicotinamide metabolism in Psychrobacter sp.
Subsystem of Psychrobacter_sp__S7_bc06__testmultiplegenomes_RAST_fbamodel_SEED_model (TheMEMOLab/SalmonMicrobialGenomeAtlas_SMGA), a genome-scale metabolic model of Psychrobacter sp.. It holds 15 reactions and 19 genes.
The model file names no subsystems; reactions are grouped by the subsystem or pathway that their identifiers have in BiGG, VMH, KEGG or MetaCyc, so a group may be only a fragment of its pathway.

1. NADPH:NAD+ oxidoreductase (B-specific), EC 1.6.1.1, 1.6.1.2, 1.6.1.3
   NAD + NADPH → NADH + NADP  (cytosol_0)
   Genes: Psychrobacter_sp._S7_bc06__testmultiplegenomes.RAST.CDS.625 or Psychrobacter_sp._S7_bc06__testmultiplegenomes.RAST.CDS.979 or Psychrobacter_sp._S7_bc06__testmultiplegenomes.RAST.CDS.624 or Psychrobacter_sp._S7_bc06__testmultiplegenomes.RAST.CDS.626

2. ATP:NAD+ 2'-phosphotransferase, EC 2.7.1.23
   ATP + NAD ⇌ NADP + ADP + H+  (cytosol_0)
   Genes: Psychrobacter_sp._S7_bc06__testmultiplegenomes.RAST.CDS.848

3. NAD+ phosphohydrolase, EC 3.6.1.22, 3.6.1.9
   H2O + NAD → AMP + 2 H+ + Nicotinamide ribonucleotide  (cytosol_0)
   Genes: Psychrobacter_sp._S7_bc06__testmultiplegenomes.RAST.CDS.1610

4. Nicotinamide ribonucleotide phosphohydrolase, EC 3.1.3.5
   H2O + Nicotinamide ribonucleotide → Phosphate + N-Ribosylnicotinamide  (cytosol_0)
   Genes: Psychrobacter_sp._S7_bc06__testmultiplegenomes.RAST.CDS.2428 or Psychrobacter_sp._S7_bc06__testmultiplegenomes.RAST.CDS.743

5. ATP:N-ribosylnicotinamide 5'-phosphotransferase, EC 2.7.1.22
   ATP + N-Ribosylnicotinamide → ADP + H+ + Nicotinamide ribonucleotide  (cytosol_0)
   Genes: Psychrobacter_sp._S7_bc06__testmultiplegenomes.RAST.CDS.2200 or Psychrobacter_sp._S7_bc06__testmultiplegenomes.RAST.CDS.1344

6. nicotinamide D ribonucleotide diphosphate phospho alpha D ribosyltransferase, EC 2.4.2.12
   PPi + Nicotinamide ribonucleotide ⇌ PRPP + Nicotinamide  (cytosol_0)
   Genes: Psychrobacter_sp._S7_bc06__testmultiplegenomes.RAST.CDS.2372

7. Nicotinate nucleotide pyrophosphate phosphoribosyltransferase carboxylating, EC 2.4.2.19
   H+ + PRPP + Quinolinate → CO2 + PPi + Nicotinate ribonucleotide  (cytosol_0)
   Genes: Psychrobacter_sp._S7_bc06__testmultiplegenomes.RAST.CDS.695

8. Nicotinate D-ribonucleotide phosphohydrolase, EC 3.1.3.5
   H2O + Nicotinate ribonucleotide → Phosphate + Nicotinate D-ribonucleoside  (cytosol_0)
   Genes: Psychrobacter_sp._S7_bc06__testmultiplegenomes.RAST.CDS.743 or Psychrobacter_sp._S7_bc06__testmultiplegenomes.RAST.CDS.2428 or Psychrobacter_sp._S7_bc06__testmultiplegenomes.RAST.CDS.169

9. ATP:nicotinamide-nucleotide adenylyltransferase, EC 2.7.7.1, 2.7.7.18
   ATP + Nicotinate ribonucleotide ⇌ PPi + Deamido-NAD  (cytosol_0)
   Genes: Psychrobacter_sp._S7_bc06__testmultiplegenomes.RAST.CDS.230

10. deamido NAD plus ammonia ligase AMP forming, EC 6.3.1.5, 6.3.5.1
   ATP + NH3 + Deamido-NAD → NAD + PPi + AMP + 2 H+  (cytosol_0)
   Genes: Psychrobacter_sp._S7_bc06__testmultiplegenomes.RAST.CDS.320

11. Nicotinate D ribonucleotide diphosphate phosphoribosyltransferase, EC 2.4.2.11
   PPi + Nicotinate ribonucleotide ⇌ PRPP + Niacin  (cytosol_0)
   Genes: Psychrobacter_sp._S7_bc06__testmultiplegenomes.RAST.CDS.1048

12. nicotinic acid mononucleotide pyrophosphorylase, EC 2.4.2.11, 6.3.4.21
   H2O + ATP + PRPP + Niacin → ADP + Phosphate + PPi + H+ + Nicotinate ribonucleotide  (cytosol_0)
   Genes: Psychrobacter_sp._S7_bc06__testmultiplegenomes.RAST.CDS.1048

13. ATP:nicotinamide-nucleotide adenylyltransferase, EC 2.7.7.1, 2.7.7.18
   ATP + Nicotinamide ribonucleotide → NAD + PPi  (cytosol_0)
   Genes: Psychrobacter_sp._S7_bc06__testmultiplegenomes.RAST.CDS.2200 or Psychrobacter_sp._S7_bc06__testmultiplegenomes.RAST.CDS.2371 or Psychrobacter_sp._S7_bc06__testmultiplegenomes.RAST.CDS.230

14. L aspartate oxygen oxidoreductase, EC 1.4.3.16
   O2 + L-Aspartate → H2O2 + H+ + Iminoaspartate  (cytosol_0)
   Genes: Psychrobacter_sp._S7_bc06__testmultiplegenomes.RAST.CDS.692

15. glycerone phosphate iminosuccinate alkyltransferase cyclizing, EC 2.5.1.72
   Glycerone-phosphate + Iminoaspartate → 2 H2O + Phosphate + Quinolinate  (cytosol_0)
   Genes: Psychrobacter_sp._S7_bc06__testmultiplegenomes.RAST.CDS.693